AGORA2 Acinetobacter calcoaceticus subsp anitratus XM1570: Thiamine metabolism
Organism: Acinetobacter calcoaceticus subsp anitratus XM1570
14 reactions and 17 genes.

1. 4-amino-5-hydroxymethyl-2-methylpyrimidine synthetase
   5-amino-1-(5-phospho-D-ribosyl)imidazole + H2O -> 4-Amino-5-hydroxymethyl-2-methylpyrimidine + glycolaldehyde + 0.5 O2 + phosphate  (cytosol)
   Genes: B855_RS14510

2. hydroxymethylpyrimidine kinase (ATP), EC 2.7.1.49
   4-Amino-5-hydroxymethyl-2-methylpyrimidine + ATP -> 4-Amino-2-methyl-5-phosphomethylpyrimidine + ADP + H+  (cytosol)
   Genes: B855_RS07760

3. phosphomethylpyrimidine kinase, EC 2.7.4.7
   4-Amino-2-methyl-5-phosphomethylpyrimidine + ATP -> 2-Methyl-4-amino-5-hydroxymethylpyrimidine diphosphate + ADP  (cytosol)
   Genes: 1235833.3.1360_18.peg

4. thiamine-phosphate diphosphorylase, EC 2.5.1.3
   2-Methyl-4-amino-5-hydroxymethylpyrimidine diphosphate + 4-Methyl-5-(2-phosphoethyl)-thiazole + H+ -> Diphosphate + Thiamin monophosphate  (cytosol)
   Genes: B855_RS01890

5. Thiamin Phosphatase, EC 3.1.3.1, 3.1.3.100, 3.1.3.2
   H2O + Thiamin monophosphate -> phosphate + Thiamin  (cytosol)
   Genes: WP_017481308.1

6. thiamine-phosphate kinase, EC 2.7.4.16
   ATP + Thiamin monophosphate -> ADP + Thiamine diphosphate  (cytosol)
   Genes: B855_RS13745

7. Thiamine-phosphate diphosphorylase
   2-Methyl-4-amino-5-hydroxymethylpyrimidine diphosphate + 4-Methyl-5-[2-(phosphonooxy)ethyl]-1,3-thiazole-2-carboxylate + 2 H+ <-> CO2 + Diphosphate + Thiamin monophosphate  (cytosol)
   Genes: 1235833.3.226_5.peg

8. 4-amino-2-methyl-5-phosphomethylpyrimidine synthetase
   5-amino-1-(5-phospho-D-ribosyl)imidazole + H2O + NAD+ -> 4-Amino-2-methyl-5-phosphomethylpyrimidine + 2 Formate + 3 H+ + NADH  (cytosol)

9. 4-amino-2-methyl-5-phosphomethylpyrimidine synthetase
   5-amino-1-(5-phospho-D-ribosyl)imidazole + S-Adenosyl-L-methionine -> 4-Amino-2-methyl-5-phosphomethylpyrimidine + carbon monoxide + 5-Deoxyadenosine + Formate + 2 H+ + L-methionine  (cytosol)
   Genes: 1235833.3.2671_16.peg

10. Glycine oxidase, EC 1.4.3.19
   Glycine + O2 -> Hydrogen peroxide + Iminoglycine  (cytosol)
   Genes: 1235833.3.1441.peg

11. Thiazole synthase
   1-deoxy-D-xylulose 5-phosphate + Iminoglycine + Thiocarboxy-[ThiS protein] <-> 2-[(2R,5Z)-2-Carboxy-4-methylthiazol-5(2H)-ylidene]ethyl phosphate + 2 H2O + H+ + [ThiS protein]  (cytosol)
   Genes: 1235833.3.517.peg

12. Glycine oxidase, EC 1.4.3.19, 1.4.3.3
   Glycine + H2O + O2 -> glyoxylate + Hydrogen peroxide + Ammonium  (cytosol)
   Genes: B855_RS08205

13. hydroxyethylthiazole kinase, EC 2.7.1.50
   4-Methyl-5-(2-hydroxyethyl)-thiazole + ATP -> 4-Methyl-5-(2-phosphoethyl)-thiazole + ADP + H+  (cytosol)
   Genes: WP_017480885.1 or B855_RS04275

14. thiazole phosphate synthesis
   ATP + L-cysteine + 1-deoxy-D-xylulose 5-phosphate + L-tyrosine -> 4-Hydroxy-benzyl alcohol + 4-Methyl-5-(2-phosphoethyl)-thiazole + L-alanine + AMP + CO2 + H2O + H+ + Diphosphate  (cytosol)
   Genes: B855_RS03375 and unknown gene and B855_RS03370 and unknown gene and (B855_RS11190 or WP_017481580.1) and unknown gene

Genes: B855_RS14510, 1235833.3.2671_16.peg, 1235833.3.517.peg, 1235833.3.1441.peg, B855_RS08205, WP_017480885.1, B855_RS04275, B855_RS07760, 1235833.3.1360_18.peg, WP_017481308.1, B855_RS03375, B855_RS03370, B855_RS11190, WP_017481580.1, B855_RS13745, B855_RS01890, 1235833.3.226_5.peg